Glycine and Serine Metabolism in an organism or community that the file does not name
Subsystem of 1208_or_mb1_mdr_rdr_dp_mb2_lib_bz_fix (JorgeAEP/JorgeEspejel_MasterThesis), a genome-scale metabolic model of an organism or community that the file does not name. It holds 11 reactions and 25 genes.
The model file names no subsystems; reactions are grouped by the subsystem or pathway that their identifiers have in BiGG, VMH, KEGG or MetaCyc, so a group may be only a fragment of its pathway.

1. Glycerate kinase (GLYCK2), EC 2.7.1.165, 2.7.1.31
   ATP + (R)-Glycerate → D-Glycerate 2-phosphate + ADP + H+  (cytosol)
   Genes: GJPKOK_03949
   Rhea 27377, 27378; KEGG R08572; MetaNetX MNXR100329

2. Phosphoglycerate dehydrogenase (PGCD), EC 1.1.1.95
   3-Phospho-D-glycerate + NAD+ → 3-Phosphohydroxypyruvate + H+ + NADH  (cytosol)
   Genes: GJPKOK_03207 or GJPKOK_03216 or GJPKOK_03553 or GJPKOK_03554 or (GJPKOK_01737 and GJPKOK_03207)
   Rhea 12641, 12642; KEGG R01513; MetaNetX MNXR102527

3. Phosphoserine transaminase (PSERT), EC 2.6.1.52
   3-Phosphohydroxypyruvate + L-Glutamate → 2-Oxoglutarate + O-Phospho-L-serine  (cytosol)
   Genes: GJPKOK_03354
   Rhea 14329, 14330; KEGG R04173; MetaNetX MNXR103225

4. Phosphoserine phosphatase (L-serine) (PSP_L), EC 3.1.3.3
   H2O + O-Phospho-L-serine → Phosphate + L-Serine  (cytosol)
   Genes: GJPKOK_00109 and GJPKOK_00883 and GJPKOK_02158
   Rhea 21208, 21209; KEGG R00582; MetaNetX MNXR103260

5. Glycine hydroxymethyltransferase, reversible (GHMT2r), EC 2.1.2.1
   L-Serine + 5,6,7,8-Tetrahydrofolate ⇌ Glycine + H2O + 5,10-Methylenetetrahydrofolate  (cytosol)
   Genes: GJPKOK_00463 or GJPKOK_02933
   Rhea 15481, 15482; KEGG R00945; MetaNetX MNXR100142

6. Glycine C-acetyltransferase (GLYAT), EC 2.3.1.29, 2.3.1.37
   Acetyl-CoA + Glycine ⇌ L-2-Amino-3-oxobutanoate + CoA  (cytosol)
   Genes: GJPKOK_02743
   Rhea 20736, 20737; KEGG R00371; MetaNetX MNXR100313

7. L-serine dehydrogenase (LSERDHr), EC 1.1.1.276
   NADP+ + L-Serine ⇌ 2-Aminomalonate semialdehyde + H+ + NADPH  (cytosol)
   Genes: GJPKOK_01869
   Rhea 21596, 21597; KEGG R06126; MetaNetX MNXR101242

8. L-serine deaminase (SERD_L), EC 4.3.1.15, 4.3.1.17, 4.3.1.19
   L-Serine → Ammonium + Pyruvate  (cytosol)
   Genes: GJPKOK_00470 or GJPKOK_02891 or GJPKOK_03380
   Rhea 19169, 19170; KEGG R00220, R00223; MetaNetX MNXR104339

9. Sarcosine oxidase (SARCOX), EC 1.5.3.1
   H2O + O2 + Sarcosine → Formaldehyde + Glycine + Hydrogen peroxide  (cytosol)
   Genes: GJPKOK_00464 and GJPKOK_00466 and GJPKOK_00467 and GJPKOK_00468
   Rhea 13313, 13314; KEGG R00610; MetaNetX MNXR104272

10. D-serine deaminase (SERD_D), EC 4.3.1.18
   D-Serine → Ammonium + Pyruvate  (cytosol)
   Genes: GJPKOK_00479 or GJPKOK_03380
   Rhea 13977, 13978; KEGG R00221; MetaNetX MNXR104338

11. L-threonine dehydrogenase (THRD), EC 1.1.1.103
   NAD+ + L-Threonine → L-2-Amino-3-oxobutanoate + H+ + NADH  (cytosol)
   Genes: GJPKOK_01696 or GJPKOK_01947 or GJPKOK_02744
   Rhea 13161, 13162; KEGG R01465; MetaNetX MNXR103402

Genes: GJPKOK_00463, GJPKOK_02933, GJPKOK_02743, GJPKOK_03949, GJPKOK_01869, GJPKOK_03207, GJPKOK_03216, GJPKOK_03553, GJPKOK_03554, GJPKOK_01737, GJPKOK_03354, GJPKOK_00109, GJPKOK_00883, GJPKOK_02158, GJPKOK_00464, GJPKOK_00466, GJPKOK_00467, GJPKOK_00468, GJPKOK_00479, GJPKOK_03380, GJPKOK_00470, GJPKOK_02891, GJPKOK_01696, GJPKOK_01947, GJPKOK_02744